Fatty acid oxidation in Klebsiella pneumoniae subsp pneumoniae KPNIH12
Subsystem of AGORA2 Klebsiella pneumoniae subsp pneumoniae KPNIH12, a genome-scale metabolic model of Klebsiella pneumoniae subsp pneumoniae KPNIH12, version 2.01. It holds 20 reactions and 32 genes.
Reactions are grouped by the subsystem they have in other AGORA2 strains.

reaction | equation | compartment | EC | gene rule | PMID
ACACT2r: acetyl-CoA C-acyltransferase (butanoyl-CoA) (r) | Acetyl-CoA + Butanoyl-CoA <-> 3-Oxohexanoyl-CoA + CoA | cytoplasm | 2.3.1.16 | KPNIH12_RS06900 or KPNIH12_RS20450 or KPNIH12_RS14070 or KPNIH12_RS21870 or KPNIH12_RS18350 or WP_004151639.1 or WP_004152058.1 or KPNIH12_RS18350 or WP_004151182.1 or WP_004151578.1 or KPNIH12_RS20450 or WP_004151558.1 or WP_002913358.1 or KPNIH12_RS12815 or KPNIH12_RS21870 or KPNIH12_RS14070 or KPNIH12_RS06900 or WP_002916052.1 | -
ACACT3r: acetyl-CoA C-acyltransferase (hexanoyl-CoA) (r) | Acetyl-CoA + Hexanoyl-CoA (n-C6:0CoA) <-> 3-Oxooctanoyl-CoA + CoA | cytoplasm | 2.3.1.16 | WP_004151639.1 or KPNIH12_RS18350 or KPNIH12_RS21870 or KPNIH12_RS14070 or KPNIH12_RS20450 or KPNIH12_RS06900 | -
ACACT4r: acetyl-CoA C-acyltransferase (octanoyl-CoA) (r) | Acetyl-CoA + Octanoyl-CoA (n-C8:0CoA) <-> 3-Oxodecanoyl-CoA + CoA | cytoplasm | 2.3.1.16 | WP_004151639.1 or KPNIH12_RS18350 or KPNIH12_RS21870 or KPNIH12_RS14070 or KPNIH12_RS20450 or KPNIH12_RS06900 | -
ACACT5r: acetyl-CoA C-acyltransferase (decanoyl-CoA) (r) | Acetyl-CoA + Decanoyl-CoA (n-C10:0CoA) <-> 3-Oxododecanoyl-CoA + CoA | cytoplasm | 2.3.1.16 | KPNIH12_RS21870 or KPNIH12_RS14070 or KPNIH12_RS20450 or KPNIH12_RS06900 or WP_004151639.1 or KPNIH12_RS18350 | -
ACACT6r: acetyl-CoA C-acyltransferase (dodecanoyl-CoA) (r) | Acetyl-CoA + Dodecanoyl-CoA (n-C12:0CoA) <-> 3-Oxotetradecanoyl-CoA + CoA | cytoplasm | 2.3.1.16 | WP_004151639.1 or KPNIH12_RS18350 or KPNIH12_RS14070 or KPNIH12_RS21870 or KPNIH12_RS06900 or KPNIH12_RS20450 | -
ACACT7r: acetyl-CoA C-acyltransferase (tetradecanoyl-CoA) (r) | Acetyl-CoA + Tetradecanoyl-CoA (n-C14:0CoA) <-> 3-oxopalmitoyl-CoA(4-) + CoA | cytoplasm | 2.3.1.16 | KPNIH12_RS21870 or KPNIH12_RS14070 or KPNIH12_RS20450 or KPNIH12_RS06900 or WP_004151639.1 or KPNIH12_RS18350 | -
ACAH: O-Acylcarnitine acylhydrolase | H2O + O-Acylcarnitine <-> R total + L-Carnitine + H+ | cytoplasm | - | KPNIH12_RS19270 or WP_002886900.1 or WP_002895166.1 | -
CE4843HYDc: Acylcoa Hydrolase, Cis, Cis-11, 14-Eicosadienoyl Coenzyme A | cis,cis-11,14-eicosadienoyl-CoA + H2O -> CoA + Cis,Cis-11,14-Eicosadienoic Acid + H+ | cytoplasm | - | KPNIH12_RS15625 or WP_004151123.1 | -
DCOAH: (13Z,16Z)-Docosadi-13,16-enoyl-CoA hydrolase | (13Z,16Z)-Docosadi-13,16-enoyl-CoA + H2O <-> CoA + 13,16-Docosadienoic acid + 2 H+ | cytoplasm | - | KPNIH12_RS15625 or WP_004151123.1 | -
FA80ACPHi: fatty-acyl-ACP hydrolase | H2O + Octanoyl-ACP (n-C8:0ACP) -> acyl carrier protein + H+ + octanoate (n-C8:0) | cytoplasm | 3.1.2.21 | WP_004151123.1 or KPNIH12_RS15625 | -
ACOATA: Acetyl Coenzyme A Acp Transacylase | acyl carrier protein + Acetyl-CoA <-> Acetyl-ACP + CoA | cytoplasm | 2.3.1.38 | KPNIH12_RS17270 and (KPNIH12_RS17250 or KPNIH12_RS09685) | -
FAACPH: fatty-acyl-ACP hydrolase | Decanoyl-ACP (n-C10:0ACP) + H2O <-> acyl carrier protein + caprate + H+ | cytoplasm | - | WP_004151123.1 or KPNIH12_RS15625 | -
MCOATA: Malonyl Coenzyme A-Acp Transacylase | acyl carrier protein + Malonyl-CoA <-> CoA + Malonyl-[acyl-carrier protein] | cytoplasm | 2.3.1.85 | KPNIH12_RS17265 or WP_002899289.1 or KPNIH12_RS05625 | -
HACLCOAOR: (3S)-3-Hydroxyacyl-CoA:NAD+ oxidoreductase | (S)-3-Hydroxyacyl-CoA + NAD+ <-> 3-Oxoacyl-CoA + H+ + NADH | cytoplasm | - | KPNIH12_RS21875 or WP_071526697.1 or KPNIH12_RS06905 | -
HBCOAOR: (S)-3-Hydroxybutanoyl-CoA:NADP+ oxidoreductase | 3-Hydroxybutanoyl-CoA + NADP+ <-> Acetoacetyl-CoA + 2 H+ + NADPH | cytoplasm | - | WP_004151181.1 or KPNIH12_RS21875 | -
HMR_0366: Palmitoyl Coenzyme A Hydrolase | clupanodonyl CoA + H2O -> clupanodonic acid + CoA + H+ | cytoplasm | 3.1.2.2 | WP_004151123.1 or KPNIH12_RS15625 | -
HMR_0382: Palmitoyl Coenzyme A Hydrolase | 11Z,14Z,17Z-Eicosatrienoyl Coenzyme A + H2O -> 11,14,17-Eicosatrienoic acid + CoA + H+ | cytoplasm | 3.1.2.2 | KPNIH12_RS15625 or WP_004151123.1 | -
HMR_0414: Palmitoyl Coenzyme A Hydrolase | adrenyl coenzyme A + H2O -> adrenic acid + CoA + H+ | cytoplasm | 3.1.2.2 | WP_004151123.1 or KPNIH12_RS15625 | -
HPODPH: (9S,10S)-10-hydroxy-9-(phosphonooxy)octadecanoate phosphohydrolase | H2O + (9S,10S)-10-Hydroxy-9-(phosphonooxy)octadecanoate <-> (9S,10S)-9,10-Dihydroxyoctadecanoate + H+ + phosphate | cytoplasm | - | WP_004151656.1 | -
PCOAAT: Palmitoyl-CoA:retinol O-acyltransferase | O2 + Palmitoyl-CoA (n-C16:0CoA) + All-trans-Retinol -> Retinyl Palmitate + CoA + H2O | cytoplasm | - | WP_002913196.1 or KPNIH12_RS18530 or WP_002913722.1 | -

Genes: KPNIH12_RS06900, KPNIH12_RS20450, KPNIH12_RS14070, KPNIH12_RS21870, KPNIH12_RS18350, WP_004151639.1, WP_004152058.1, WP_004151182.1, WP_004151578.1, WP_004151558.1, WP_002913358.1, KPNIH12_RS12815, WP_002916052.1, KPNIH12_RS19270, WP_002886900.1, WP_002895166.1, KPNIH12_RS17270, KPNIH12_RS17250, KPNIH12_RS09685, KPNIH12_RS15625, WP_004151123.1, KPNIH12_RS21875, WP_071526697.1, KPNIH12_RS06905, WP_004151181.1, WP_004151656.1, KPNIH12_RS17265, WP_002899289.1, KPNIH12_RS05625, WP_002913196.1, KPNIH12_RS18530, WP_002913722.1